One subsystem of GCF_000016525.1-checkpoint (canc1993/cheshire-gapfilling), a genome-scale metabolic model of an organism or community that the file does not name: 5 reactions and 7 genes.
The model file names no subsystems; reactions are grouped by the subsystem or pathway that their identifiers have in BiGG, VMH, KEGG or MetaCyc, so a group may be only a fragment of its pathway.

reaction | equation | compartment | EC | gene rule | PMID
Fumarate reductase / succinate dehydrogenase (irreversible) (periplasmic, membrane potential dissipating) | Menaquinone 8 [cytosol] + Succinate [cytosol] + 2 H+ [periplasm] → Fumarate [cytosol] + 2 H+ [cytosol] + Menaquinol 8 [cytosol] | several | - | G_WP_004033133_1 and WP_011954392.1 | -
Isobutyryl-CoA mutase | Butanoyl-CoA ⇌ Isobutyryl-CoA | cytosol | 5.4.99.13 | - | -
Inositol 2-dehydrogenase | Myo-Inositol + NAD+ → H+ + NADH + 2-Inosose | cytosol | 1.1.1.18 | WP_004033047.1 | -
2-ketoglutarate ferredoxin oxidoreductase | 2-Oxoglutarate + CoA + Ferredoxin (oxidized form 4:2) → CO2 + H+ + Succinyl-CoA + Ferredoxin (reduced form 4:2) | cytosol | - | G_WP_004033007_1 and WP_004035688.1 and WP_011954179.1 | -
Pyruvate synthase | CoA + Pyruvate + Ferredoxin (oxidized form 4:2) → Acetyl-CoA + CO2 + H+ + Ferredoxin (reduced form 4:2) | cytosol | - | WP_004036607.1 | -

Subsystem: Central Metabolism